One subsystem of Path2Models BMID000000142649, a genome-scale metabolic model of Enterococcus faecalis (strain ATCC 47077 / OG1RF): 24 reactions and 32 genes.
The model assigns no subsystems; reactions are grouped by the KEGG pathway of their KEGG reaction, so a group may be only a fragment of its pathway. Arrows are two-way because the pipeline did not curate directions.

1. acetyl-CoA:phosphate acetyltransferase, EC 2.3.1.8
   CoA + acetyl phosphate(2-) <-> acetyl-CoA(4-) + phosphate  (intracellular)
   Genes: OG1RF_10676

2. acetyl-CoA:enzyme N6-(dihydrolipoyl)lysine S-acetyltransferase, EC 2.3.1.12
   dihydrolipoylprotein + acetyl-CoA(4-) <-> CoA + [Dihydrolipoyllysine-residue acetyltransferase] S-acetyldihydrolipoyllysine  (intracellular)
   Genes: OG1RF_11143 or OG1RF_11141 or OG1RF_11142 or OG1RF_11144 or OG1RF_11373

3. R03270, EC 1.2.4.1
   H(+) + [Dihydrolipoyllysine-residue acetyltransferase] S-acetyldihydrolipoyllysine + Thiamine diphosphate <-> 2-Hydroxyethyl-ThPP + Enzyme N6-(lipoyl)lysine  (intracellular)
   Genes: OG1RF_11141 or OG1RF_11142 or OG1RF_11143 or OG1RF_11144 or OG1RF_11373

4. pyruvate:thiamin diphosphate acetaldehydetransferase (decarboxylating), EC 1.2.4.1, 2.2.1.6, 4.1.1.1
   H(+) + H(+) + pyruvate + Thiamine diphosphate <-> CO(2) + 2-Hydroxyethyl-ThPP  (intracellular)
   Genes: OG1RF_11141 or OG1RF_11142 or OG1RF_10985 or OG1RF_11143 or OG1RF_11144 or OG1RF_11373

5. oxaloacetate carboxy-lyase (pyruvate-forming), EC 1.1.1.38, 1.1.1.40, 4.1.1.-, 4.1.1.3
   H(+) + oxaloacetate <-> CO(2) + pyruvate  (intracellular)
   Genes: OG1RF_12562 or OG1RF_12569 or OG1RF_11888

6. (S)-malate:NAD+ oxidoreductase (decarboxylating), EC 1.1.1.38, 1.1.1.39, 1.1.1.40, 4.1.1.3
   NAD(+) + (S)-malate <-> NADH(2-) + CO(2) + pyruvate  (intracellular)
   Genes: OG1RF_10978 or OG1RF_12561

7. pyruvate:ferredoxin 2-oxidoreductase (CoA-acetylating), EC 1.2.7.-, 1.2.7.1
   H(+) + CO(2) + reduced ferredoxin + acetyl-CoA(4-) <-> CoA + oxidized ferredoxin + pyruvate  (intracellular)
   Genes: OG1RF_11141 or OG1RF_11142 or OG1RF_11143 or OG1RF_11144 or OG1RF_11329 or OG1RF_11373 or OG1RF_11699 or OG1RF_11940

8. (S)-Lactate:NAD+ oxidoreductase, EC 1.1.1.27
   H(+) + NADH(2-) + pyruvate <-> (S)-lactate + NAD(+)  (intracellular)
   Genes: OG1RF_10199 or OG1RF_10373

9. (S)-Lactate:ferricytochrome-c 2-oxidoreductase, EC 1.1.2.3
   2 H(+) + pyruvate + 2 ferrocytochrome c <-> (S)-lactate + 2 ferricytochrome c  (intracellular)
   Genes: OG1RF_10199 or OG1RF_10373

10. (S)-Lactate:oxaloacetate oxidoreductase, EC 1.1.99.7
   pyruvate + (S)-malate <-> (S)-lactate + oxaloacetate  (intracellular)
   Genes: OG1RF_10199 or OG1RF_10373

11. Pyruvate:carbon-dioxide ligase (ADP-forming), EC 6.4.1.1
   pyruvate + ATP + bicarbonate <-> H(+) + oxaloacetate + ADP + phosphate  (intracellular)
   Genes: OG1RF_11888 or OG1RF_12562 or OG1RF_12569

12. enzyme N6-(dihydrolipoyl)lysine:NAD+ oxidoreductase, EC 1.8.1.4
   H(+) + NADH(2-) + Enzyme N6-(lipoyl)lysine <-> dihydrolipoylprotein + NAD(+)  (intracellular)
   Genes: OG1RF_11144 or OG1RF_11373 or OG1RF_11370 or OG1RF_11371 or OG1RF_11372 or OG1RF_11141 or OG1RF_11142 or OG1RF_11143

13. acetaldehyde:NAD+ oxidoreductase (CoA-acetylating), EC 1.2.1.10
   H(+) + NADH(2-) + acetyl-CoA(4-) <-> CoA + acetaldehyde + NAD(+)  (intracellular)
   Genes: OG1RF_10627

14. ATP:pyruvate 2-O-phosphotransferase, EC 2.7.1.40
   pyruvate + ATP <-> H(+) + ADP + phosphoenolpyruvate  (intracellular)
   Genes: OG1RF_10779 or OG1RF_10769

15. ATP:pyruvate,phosphate phosphotransferase, EC 2.7.9.1
   pyruvate + ATP + phosphate <-> H(+) + diphosphate(3-) + AMP + phosphoenolpyruvate  (intracellular)
   Genes: OG1RF_10757

16. NTP:pyruvate O2-phosphotransferase, EC 2.7.1.40
   pyruvate + ribonucleoside triphosphate <-> ribonucleoside diphosphate + phosphoenolpyruvate  (intracellular)
   Genes: OG1RF_10779

17. ATP:pyruvate,water phosphotransferase, EC 2.7.9.2
   H2O + pyruvate + ATP <-> 2 H(+) + AMP + phosphoenolpyruvate + phosphate  (intracellular)
   Genes: OG1RF_10779

18. diphosphate:acetate phosphotransferase, EC 2.7.2.12
   acetyl phosphate(2-) + phosphate <-> diphosphate(3-) + acetate  (intracellular)
   Genes: OG1RF_11644

19. ATP:acetate phosphotransferase, EC 2.7.2.1, 2.7.2.15
   acetyl phosphate(2-) + ADP <-> acetate + ATP  (intracellular)
   Genes: OG1RF_11644

20. Acetyl phosphate phosphohydrolase, EC 3.6.1.7
   H2O + acetyl phosphate(2-) <-> H(+) + acetate + phosphate  (intracellular)
   Genes: OG1RF_11836

21. Acetyl-CoA:formate C-acetyltransferase, EC 1.97.1.4, 2.3.1.54
   CoA + pyruvate <-> acetyl-CoA(4-) + formate  (intracellular)
   Genes: OG1RF_11329 or OG1RF_11141 or OG1RF_11142 or OG1RF_11143 or OG1RF_11144 or OG1RF_11373

22. Acetyl-CoA:carbon-dioxide ligase (ADP-forming), EC 6.4.1.2
   H(+) + malonyl-CoA(5-) + ADP + phosphate <-> acetyl-CoA(4-) + ATP + bicarbonate  (intracellular)
   Genes: OG1RF_12178 or OG1RF_12179 or OG1RF_12180 or OG1RF_12182

23. (R)-S-Lactoylglutathione methylglyoxal-lyase (isomerizing), EC 4.4.1.5
   methylglyoxal + glutathione <-> (R)-S-lactoylglutathionate(1-)  (intracellular)
   Genes: OG1RF_10917

24. Succinate:ubiquinone oxidoreductase, EC 1.3.5.1
   succinate(2-) + Ubiquinone <-> Ubiquinol + fumarate(2-)  (intracellular)
   Genes: OG1RF_11938

Genes: OG1RF_11141, OG1RF_11142, OG1RF_10985, OG1RF_11143, OG1RF_11144, OG1RF_11373, OG1RF_10199, OG1RF_10373, OG1RF_10779, OG1RF_10769, OG1RF_11370, OG1RF_11371, OG1RF_11372, OG1RF_11888, OG1RF_12562, OG1RF_12569, OG1RF_10627, OG1RF_10676, OG1RF_11644, OG1RF_10757, OG1RF_10917, OG1RF_10978, OG1RF_12561, OG1RF_11329, OG1RF_12178, OG1RF_12179, OG1RF_12180, OG1RF_12182, OG1RF_11836, OG1RF_11699, OG1RF_11940, OG1RF_11938

Subsystem: Pyruvate metabolism